# Acarbose and validamycin biosynthesis - Limosilactobacillus reuteri TD1
KEGG pathway lrr00525
Organism: Limosilactobacillus reuteri TD1 (Prokaryotes > Bacteria > Bacilli > Limosilactobacillus)
Projected from a reference pathway through KEGG orthologs, so not all of it need apply to this organism.
Class: Metabolism > Biosynthesis of other secondary metabolites

[Reactions]
* D-Glucose 1-phosphate => dTDP-glucose. dTTP + D-Glucose 1-phosphate <=> Diphosphate + dTDP-glucose (R02328, EC 2.7.7.24). Catalysed by glucose-1-phosphate thymidylyltransferase: N134_07555.
* dTDP-glucose => dTDP-4-oxo-6-deoxy-D-glucose. dTDP-glucose <=> dTDP-4-oxo-6-deoxy-D-glucose + H2O (R06513, EC 4.2.1.46). Catalysed by dTDP-glucose 4,6-dehydratase: N134_05795, N134_07545.
